Pyrimidine catabolism in Salmonella enterica subsp enterica serovar Enteritidis str 648901 6 18
Subsystem of AGORA2 Salmonella enterica subsp enterica serovar Enteritidis str 648901 6 18, a genome-scale metabolic model of Salmonella enterica subsp enterica serovar Enteritidis str 648901 6 18, version 2.01. It holds 16 reactions and 21 genes.

reaction | equation | compartment | EC | gene rule | PMID
ATP:2-deoxy-5-hydroxymethylcytidine-5-diphosphate phosphotransferase | 2-Deoxy-5-hydroxymethylcytidine-5-diphosphate + ATP <-> 2-Deoxy-5-hydroxymethylcytidine-5-triphosphate + ADP | cytosol | - | WP_000963846.1 | -
Cytosine Deaminase | cytosine + H2O + H+ -> Ammonium + uracil | cytosol | 3.5.4.1 | SEEE1616_RS41740 or WP_001180689.1 | -
Pyrimidine-Nucleoside Phosphorylase (Uracil) | phosphate + Uridine <-> alpha-D-Ribose 1-phosphate + uracil | cytosol | 2.4.2.2, 2.4.2.3 | SEEE1616_RS34000 or WP_000045169.1 | -
dCTP aminohydrolase (dUMP-forming) | dCTP + 2 H2O -> dUMP + Ammonium + Diphosphate | cytosol | - | WP_000553526.1 or SEEE1616_RS37995 | -
5-Nucleotidase (dUMP) | dUMP + H2O -> Deoxyuridine + phosphate | cytosol | 3.1.3.5, 3.1.3.89 | (SEEE1616_RS27245 or SEEE1616_RS31790 or SEEE1616_RS40990 or SEEE1616_RS47990) or SEEE1616_RS37325 | -
Dihydropyrimidinase (5, 6-Dihydrouracil) | 5,6-dihydrouracil + H2O -> N-carbamoyl-beta-alaninate + H+ | cytosol | 3.5.2.2 | SEEE1616_RS46650 | -
Dihydropyrimidinase (Dihydrothymine) | 5,6-dihydrothymine + H2O -> 3-Ureidoisobutyrate + H+ | cytosol | 3.5.2.2 | SEEE1616_RS46650 | -
DUTP Diphosphatase | dUTP + H2O -> dUMP + H+ + Diphosphate | cytosol | 3.6.1.-, 3.6.1.23, 3.6.1.9 | (WP_000976078.1 or SEEE1616_RS30240) or (SEEE1616_RS35955 or WP_001520197.1 or WP_001281933.1) | -
5-Methylcytosine aminohydrolase | 5-Methylcytosine + H2O + H+ -> Ammonium + Thymine | cytosol | 3.5.4.1 | SEEE1616_RS41740 or WP_001180689.1 | -
Thymidine Phosphorylase | phosphate + Thymidine <-> 2-Deoxy-D-ribose 1-phosphate + Thymine | cytosol | 2.4.2.2, 2.4.2.4 | SEEE1616_RS41290 or WP_000477838.1 | -
5-Nucleotidase (UMP) | H2O + UMP -> phosphate + Uridine | cytosol | 3.1.3.5 | SEEE1616_RS27245 or SEEE1616_RS31790 or SEEE1616_RS40990 or SEEE1616_RS47990 | -
5-Nucleotidase (dCMP) | dCMP + H2O -> Deoxycytidine + phosphate | cytosol | 3.1.3.5, 3.1.3.89 | SEEE1616_RS27245 or SEEE1616_RS31790 or SEEE1616_RS40990 or SEEE1616_RS47990 | -
Deoxycytidine Deaminase | Deoxycytidine + H2O + H+ -> Deoxyuridine + Ammonium | cytosol | 3.5.4.5 | (WP_000553526.1 or SEEE1616_RS37995) or SEEE1616_RS29235 | -
5-Nucleotidase (CMP) | CMP + H2O -> Cytidine + phosphate | cytosol | 3.1.3.5, 3.1.3.91 | SEEE1616_RS27245 or SEEE1616_RS40990 or SEEE1616_RS47990 or SEEE1616_RS31790 | -
Cytidine Deaminase | Cytidine + H2O + H+ -> Ammonium + Uridine | cytosol | 3.5.4.5 | (SEEE1616_RS37995 or WP_000553526.1) or SEEE1616_RS29235 | -
5-Nucleotidase (dTMP) | dTMP + H2O -> phosphate + Thymidine | cytosol | 3.1.3.35, 3.1.3.5, 3.1.3.89 | SEEE1616_RS40990 or SEEE1616_RS47990 or SEEE1616_RS31790 or SEEE1616_RS27245 | -